Organism: Homo sapiens
Category: Metabolic

Description
A triglyceride (TG, triacylglycerol, TAG, or triacylglyceride) is an ester derived from glycerol and three fatty acids. Triglycerides are the main constituents of body fat in humans and other animals, as well as vegetable fat. They are also present in the blood to enable the bidirectional transference of adipose fat and blood glucose from the liver, and are a major component of human skin oils. (Wikipedia) De novo biosynthesis of triglycerides is also known as the phosphatidic acid pathway, and it is mainly associated with the liver and adipose tissue. All membrane-localized enzymes are coloured dark green in the image. First, dihydroxyacetone phosphate (or glycerone phosphate) from glycolysis is used by the cytosolic enzyme glycerol-3-phosphate dehydrogenase [NAD(+)] to synthesize sn-glycerol 3-phosphate. Second, the mitochondrial outer membrane enzyme glycerol-3-phosphate acyltransferase esterifies an acyl-group to the sn-1 position of sn-glycerol 3-phosphate to form 1-acyl-sn-glycerol 3-phosphate (lysophosphatidic acid or LPA). The next three steps are localized to the endoplasmic reticulum membrane. The enzyme 1-acyl-sn-glycerol-3-phosphate acyltransferase converts LPA into phosphatidic acid (1,2-diacyl-sn-glycerol 3-phosphate) by esterifying an acyl-group to the sn-2 position of the glycerol backbone. Next, magnesium-dependent phosphatidate phosphatase catalyzes the conversion of phosphatidic acid into diacylglycerol. Last, the enzyme diacylglycerol O-acyltransferase synthesizes triacylglycerol from diacylglycerol and a fatty acyl-CoA.

Proteins
Glycerol-3-phosphate acyltransferase 1, mitochondrial (GPAM, Q9HCL2); Glycerol-3-phosphate dehydrogenase [NAD(+)], cytoplasmic (GPD1, P21695); 1-acyl-sn-glycerol-3-phosphate acyltransferase alpha (AGPAT1, Q99943); Diacylglycerol O-acyltransferase 1 (DGAT1, O75907); Phosphatidate phosphatase LPIN1 (LPIN1, Q14693)

Metabolites
Coenzyme A; DG(8:0/i-21:0/0:0); Dihydroxyacetone phosphate; Glycerol 3-phosphate; Hydrogen Ion; Isoheneicosanoyl-CoA; Isooctadecanoyl-CoA; LPA(8:0/0:0); NAD; NADH; Octanoyl-CoA; PA(8:0/i-21:0); Phosphate; TG(8:0/i-21:0/i-18:0); Water

Reactions
1. NADH + Dihydroxyacetone phosphate + Hydrogen Ion => NAD + Glycerol 3-phosphate; enzyme: Glycerol-3-phosphate dehydrogenase [NAD(+)], cytoplasmic (GPD1)
2. Octanoyl-CoA + Glycerol 3-phosphate => Coenzyme A + LPA(8:0/0:0); enzyme: Glycerol-3-phosphate acyltransferase 1, mitochondrial (GPAM)
3. LPA(8:0/0:0) + Isoheneicosanoyl-CoA => Coenzyme A + PA(8:0/i-21:0); enzyme: 1-acyl-sn-glycerol-3-phosphate acyltransferase alpha (AGPAT1)
4. Water + PA(8:0/i-21:0) => DG(8:0/i-21:0/0:0) + Phosphate; enzyme: Phosphatidate phosphatase LPIN1 (LPIN1)
5. DG(8:0/i-21:0/0:0) + Isooctadecanoyl-CoA => Coenzyme A + TG(8:0/i-21:0/i-18:0); enzyme: Diacylglycerol O-acyltransferase 1 (DGAT1)

Linked pathways
Glycolysis via Dihydroxyacetone phosphate

References
PMID 18238778, PMID 21873652, PMID 16214399, PMID 8944226, PMID 24549054, PMID 7772607, PMID 14702039, PMID 17974005

Pathway: De Novo Triacylglycerol Biosynthesis TG(8:0/i-21:0/i-18:0) (SMP0037801, PW038704)